Biosynthesis of ansamycins in Desulfovibrio vulgaris (strain Hildenborough / ATCC 29579 / NCIMB 8303)
Subsystem of Path2Models BMID000000141529, a genome-scale metabolic model of Desulfovibrio vulgaris (strain Hildenborough / ATCC 29579 / NCIMB 8303). It holds 1 reaction and 1 gene.
The model assigns no subsystems; reactions are grouped by the KEGG pathway of their KEGG reaction, so a group may be only a fragment of its pathway. Arrows are two-way because the pipeline did not curate directions.

1. sedoheptulose-7-phosphate:D-glyceraldehyde-3-phosphate glycolaldehydetransferase (MNXR60191_i), EC 2.2.1.-, 2.2.1.1
   sedoheptulose 7-phosphate(2-) + 1-deoxy-1-imino-D-erythrose 4-phosphate <-> 3-amino-3-deoxy-D-fructose 6-phosphate + D-ribose 5-phosphate  (intracellular)
   Genes: DVU2530
   KEGG R06590